One subsystem of TBhypo3219Balanced (celawson87/reverseEcology), a genome-scale metabolic model of an organism or community that the file does not name: 3 reactions and 1 gene.

- ATP + H+ + CoA + Acetate ⇌ Acetyl-CoA + PPi + AMP in the cytoplasm. Acetate:CoA ligase (AMP-forming) (EC 6.2.1.1), encoded by kb|g.234901.CDS.38.
- ATP + H+ + Propionate → PPi + Propionyladenylate in the cytoplasm. Propanoate:CoA ligase (AMP-forming) (EC 6.2.1.1, 6.2.1.17), encoded by kb|g.234901.CDS.38.
- CoA + Propionyladenylate → AMP + Propionyl-CoA in the cytoplasm. Propinol adenylate:CoA ligase (AMP-forming) (EC 6.2.1.1, 6.2.1.17), encoded by kb|g.234901.CDS.38.

Subsystem: Protein Acetylation and Deacetylation in Bacteria|Methylcitrate cycle|Ketoisovalerate oxidoreductase|Pyruvate metabolism II: acetyl-CoA, acetogenesis from pyruvate